EMBL GEMs Roseomonas cervicalis ATCC 49957: Cysteine Metabolism
Organism: Roseomonas cervicalis ATCC 49957
12 reactions and 15 genes.
The model file names no subsystems; reactions are grouped by the subsystem or pathway that their identifiers have in BiGG, VMH, KEGG or MetaCyc, so a group may be only a fragment of its pathway.

- Cys-Gly + H2O => L-Cysteine + Glycine in the cytosol. Alanyl aminopeptidase (cys-gly) (EC 3.4.13.18), encoded by WP_007002324.1 or WP_007003525.1 or WP_040613336.1.
- L-Cysteine + H2O => Hydrogen sulfide + Ammonium + Pyruvate in the cytosol. Cysteine Desulfhydrase (EC 4.4.1.8), encoded by WP_007002883.1 or WP_007006040.1.
- O-Acetyl-L-serine + Hydrogen sulfide => Acetate + L-Cysteine + H+ in the cytosol. Cysteine synthase (EC 2.5.1.65), encoded by WP_007001910.1 or WP_007003099.1 or WP_007005253.1.
- L-Cysteine => L-Alanine + Sulfur in the cytosol. Cysteine desulfurase, encoded by WP_007002324.1.
- ATP + GTP + H2O + Sulfate => Adenosine 5'-phosphosulfate + GDP + Phosphate + Diphosphate in the cytosol. Sulfate adenyltransferase (EC 2.7.7.4), encoded by WP_007006350.1.
- Adenosine 5'-phosphosulfate + ATP => ADP + H+ + 3'-Phosphoadenylyl sulfate in the cytosol. Adenylyl-sulfate kinase (EC 2.7.1.25), no gene assigned.
- 3'-Phosphoadenylyl sulfate + Reduced thioredoxin => 2 H+ + Adenosine 3',5'-bisphosphate + Sulfite + Oxidized thioredoxin in the cytosol. Phosphoadenylyl-sulfate reductase (thioredoxin) (EC 1.8.4.8), encoded by WP_007003741.1.
- H2O + Adenosine 3',5'-bisphosphate => AMP + Phosphate in the cytosol. 3',5'-bisphosphate nucleotidase (EC 3.1.3.7), encoded by WP_007003523.1.
- Glutaredoxin (reduced) + 3'-Phosphoadenylyl sulfate => Glutaredoxin (oxidized) + 2 H+ + Adenosine 3',5'-bisphosphate + Sulfite in the cytosol. Phosphoadenylyl-sulfate reductase (glutaredoxin) (EC 1.8.4.8), encoded by WP_007006516.1 or WP_040612575.1.
- Acetyl-CoA + L-Serine <=> O-Acetyl-L-serine + CoA in the cytosol. Serine O-acetyltransferase (EC 2.3.1.30), encoded by WP_007002731.1.
- O-Acetyl-L-serine + Thiosulfate => Acetate + S-Sulfo-L-cysteine in the cytosol. O-acetyl-L-serine sulfhydrylase (EC 2.5.1.47), encoded by WP_007005698.1.
- 2 Reduced glutathione + S-Sulfo-L-cysteine => L-Cysteine + Oxidized glutathione + H+ + Sulfite in the cytosol. S-sulfo-L-cysteine sulfite lyase, no gene assigned.